One subsystem of Lactobacillus paracasei strain RI-210 (Tjmoutinho/Lactobacillus), a genome-scale metabolic model of Lacticaseibacillus paracasei: 11 reactions and 7 genes.
The model file names no subsystems; reactions are grouped by the subsystem or pathway that their identifiers have in BiGG, VMH, KEGG or MetaCyc, so a group may be only a fragment of its pathway.

1. 5-methyltetrahydrofolate:NADP+ oxidoreductase, EC 1.5.1.20
   NADP + 5-Methyltetrahydrofolate ⇌ NADPH + H+ + 5-10-Methylenetetrahydrofolate  (cytosol)
   Genes: 1597__SBML_DOTjSBML_DOT__peg_._891

2. 5,10-methylenetetrahydrofolate:NADP+ oxidoreductase, EC 1.5.1.5
   NADP + 5-10-Methylenetetrahydrofolate ⇌ NADPH + 5-10-Methenyltetrahydrofolate  (cytosol)
   Genes: 1597__SBML_DOTjSBML_DOT__peg_._271 and 1597__SBML_DOTjSBML_DOT__peg_._271

3. 5,10-Methenyltetrahydrofolate 5-hydrolase(decyclizing), EC 3.5.4.9
   H2O + 5-10-Methenyltetrahydrofolate ⇌ H+ + 10-Formyltetrahydrofolate  (cytosol)
   Genes: 1597__SBML_DOTjSBML_DOT__peg_._1487 or (1597__SBML_DOTjSBML_DOT__peg_._271 and 1597__SBML_DOTjSBML_DOT__peg_._271)

4. Formate:tetrahydrofolate ligase (ADP-forming), EC 6.3.4.3
   ATP + Formate + Tetrahydrofolate ⇌ ADP + Phosphate + 10-Formyltetrahydrofolate  (cytosol)
   Genes: 1597__SBML_DOTjSBML_DOT__peg_._1487

5. rxn03005, EC 2.1.2.2
   2 H+ + Tetrahydrofolate + N-Formyl-GAR ⇌ H2O + 5-10-Methenyltetrahydrofolate + GAR  (cytosol)
   Genes: 1597__SBML_DOTjSBML_DOT__peg_._432

6. S-Aminomethyldihydrolipoylprotein:(6S)-tetrahydrofolate aminomethyltransferase (ammonia-forming), EC 2.1.2.10
   H2O + 5-10-Methenyltetrahydrofolate ⇌ H+ + 5-Formyltetrahydrofolate  (cytosol)
   Genes: 1597__SBML_DOTjSBML_DOT__peg_._432

7. 5-Formyltetrahydrofolate:L-glutamate N-formiminotransferase, EC 2.1.2.5
   L-Glutamate + 5-Formyltetrahydrofolate ⇌ H+ + Tetrahydrofolate + N-Formyl-L-glutamate  (cytosol)
   Genes: 1597__SBML_DOTjSBML_DOT__peg_._257

8. 5,6,7,8-Tetrahydrofolate:NADP+ oxidoreductase, EC 1.5.1.3
   NADP + Tetrahydrofolate ⇌ NADPH + H+ + Dihydrofolate  (cytosol)
   Genes: 1597__SBML_DOTjSBML_DOT__peg_._1564

9. Dihydrofolate:NADP+ oxidoreductase, EC 1.5.1.3
   NADP + Dihydrofolate ⇌ NADPH + H+ + Folate  (cytosol)
   Genes: 1597__SBML_DOTjSBML_DOT__peg_._1564

10. 5-Formyltetrahydrofolate cyclo-ligase (ADP-forming), EC 6.3.3.2
   ATP + 5-Formyltetrahydrofolate → ADP + Phosphate + 5-10-Methenyltetrahydrofolate  (cytosol)
   Genes: 1597__SBML_DOTjSBML_DOT__peg_._745

11. 5-methyltetrahydrofolate:NAD+ oxidoreductase, EC 1.5.1.20
   NAD + 5-Methyltetrahydrofolate ⇌ NADH + H+ + 5-10-Methylenetetrahydrofolate  (cytosol)
   Genes: 1597__SBML_DOTjSBML_DOT__peg_._891

Genes: 1597__SBML_DOTjSBML_DOT__peg_._891, 1597__SBML_DOTjSBML_DOT__peg_._271, 1597__SBML_DOTjSBML_DOT__peg_._257, 1597__SBML_DOTjSBML_DOT__peg_._1487, 1597__SBML_DOTjSBML_DOT__peg_._745, 1597__SBML_DOTjSBML_DOT__peg_._432, 1597__SBML_DOTjSBML_DOT__peg_._1564

Subsystem: One carbon pool by folate